iCN718 strain model 470.3355: GLY transport
Organism: Acinetobacter baumannii strain 470.3355
3 reactions.

- ATP C10H12N5O13P3 [cytosol] + Glycine [extracellular space] + H2O [cytosol] => ADP C10H12N5O10P2 [cytosol] + Glycine [cytosol] + H+ [cytosol] + Phosphate [cytosol]. Glycine transport via ABC system, no gene assigned.
- Glycine [extracellular space] + H+ [extracellular space] => Glycine [cytosol] + H+ [cytosol]. Glycine reversible transport via proton symport, no gene assigned.
- Glycine [extracellular space] + Sodium [extracellular space] => Glycine [cytosol] + Sodium [cytosol]. Glycine transport via sodium symport, no gene assigned.